Purine metabolism in Burkholderia pseudomallei 1026b
Subsystem of Path2Models BMID000000142721, a genome-scale metabolic model of Burkholderia pseudomallei 1026b. It holds 88 reactions and 78 genes.
The model assigns no subsystems; reactions are grouped by the KEGG pathway of their KEGG reaction, so a group may be only a fragment of its pathway. Arrows are two-way because the pipeline did not curate directions.

- pyruvate + ATP <-> H(+) + ADP + phosphoenolpyruvate in the intracellular. ATP:pyruvate 2-O-phosphotransferase (EC 2.7.1.40), encoded by BP1026B_I2753 or BP1026B_II0144 or BP1026B_I1446 or BP1026B_I1255. KEGG R00200.
- H(+) + pyruvate + GTP <-> H(+) + GDP(2-) + phosphoenolpyruvate in the intracellular. GTP:pyruvate 2-O-phosphotransferase (EC 2.7.1.40), encoded by BP1026B_I2753 or BP1026B_II0144 or BP1026B_I1446. KEGG R00430.
- thioredoxin + GDP(2-) <-> thioredoxin disulfide + H2O + dGDP in the intracellular. 2'-Deoxyguanosine 5'-diphosphate:oxidized-thioredoxin 2'-oxidoreductase (EC 1.17.4.1), encoded by BP1026B_I0316 or BP1026B_I0317 or BP1026B_II0533 or BP1026B_II2460. KEGG R02019.
- dGDP + ADP <-> ATP + dGMP(2-) in the intracellular. ATP:dGMP phosphotransferase (EC 2.7.4.12, 2.7.4.8), encoded by BP1026B_I0744. KEGG R02090.
- H2O + dGMP(2-) <-> 2'-deoxyguanosine + phosphate in the intracellular. 2'-Deoxyguanosine 5'-monophosphate phosphohydrolase (EC 3.1.3.2, 3.1.3.31, 3.1.3.5, 3.1.3.6, 3.6.1.11), encoded by BP1026B_I1436. KEGG R01968.
- H2O + dGTP(3-) <-> H(+) + triphosphate(4-) + 2'-deoxyguanosine in the intracellular. dGTP triphosphohydrolase (EC 3.1.5.1), encoded by BP1026B_I3396. KEGG R01856.
- H(+) + dGMP(2-) + ADP <-> ATP + 2'-deoxyguanosine in the intracellular. ATP:deoxyguanosine 5'-phosphotransferase (EC 2.7.1.113, 2.7.1.74), encoded by BP1026B_I1436. KEGG R01967.
- H2O + dGTP(3-) <-> H(+) + diphosphate(3-) + dGMP(2-) in the intracellular. 2'-Deoxyguanosine 5'-triphosphate diphosphohydrolase (EC 3.5.4.25, 3.6.1.-, 3.6.1.19, 3.6.1.23, 3.6.1.55, 3.6.1.56), encoded by BP1026B_I0741. KEGG R01855.
- H2O + L-glutamine zwitterion + 5-phosphoribosyl diphosphate <-> diphosphate(3-) + 5-phosphonato-D-ribosylaminium(1-) + L-glutamate in the intracellular. 5-phosphoribosylamine:diphosphate phospho-alpha-D-ribosyltransferase (glutamate-amidating) (EC 2.4.2.14), encoded by BP1026B_II1810. KEGG R01072.
- H2O + 5'-xanthylate(2-) + ATP + L-glutamine zwitterion <-> 2 H(+) + diphosphate(3-) + GMP(3-) + AMP + L-glutamate in the intracellular. Xanthosine-5'-phosphate:L-glutamine amido-ligase (AMP-forming) (EC 6.3.4.1, 6.3.5.2), encoded by BP1026B_I1267 or BP1026B_I3723. KEGG R01231.
- H2O + ATP + L-glutamine zwitterion + N(2)-formyl-N(1)-(5-phospho-D-ribosyl)glycinamide(2-) <-> H(+) + 2-(Formamido)-N1-(5-prime-phosphoribosyl)acetamidine + ADP + L-glutamate + phosphate in the intracellular. 5'-Phosphoribosylformylglycinamide:L-glutamine amido-ligase (ADP-forming) (EC 6.3.5.3), encoded by BP1026B_I1351. KEGG R04463.
- 2 H(+) + diphosphate(3-) + GMP(3-) + AMP <-> NH4(+) + 5'-xanthylate(2-) + ATP in the intracellular. Xanthosine-5'-phosphate:ammonia ligase (AMP-forming) (EC 6.3.4.1, 6.3.5.2), encoded by BP1026B_I1267 or BP1026B_I3723. KEGG R01230.
- H(+) + H2O + 2'-deoxyadenosine <-> NH4(+) + 2'-deoxyinosine in the intracellular. Deoxyadenosine aminohydrolase (EC 3.5.4.17, 3.5.4.4), encoded by BP1026B_I0773. KEGG R02556.
- H(+) + H2O + adenosine <-> NH4(+) + inosine in the intracellular. Adenosine aminohydrolase (EC 3.5.4.4), encoded by BP1026B_I0773. KEGG R01560.
- inosine + phosphate <-> IMP(2-) + H2O in the intracellular. Inosine 5'-monophosphate phosphohydrolase (EC 3.1.3.1, 3.1.3.31, 3.1.3.5), encoded by BP1026B_I1436. KEGG R01126.
- H(+) + IMP(2-) + L-aspartate(1-) + GTP <-> 2 H(+) + GDP(2-) + N(6)-(1,2-dicarboxylatoethyl)-AMP(4-) + phosphate in the intracellular. IMP:L-aspartate ligase (GDP-forming) (EC 6.3.4.4), encoded by BP1026B_I1459. KEGG R01135.
- AMP + fumarate(2-) <-> N(6)-(1,2-dicarboxylatoethyl)-AMP(4-) in the intracellular. N6-(1,2-dicarboxyethyl)AMP AMP-lyase (fumarate-forming) (EC 4.3.2.2), encoded by BP1026B_I0382. KEGG R01083.
- H(+) + GMP(3-) + ATP <-> GDP(2-) + ADP in the intracellular. ATP:GMP phosphotransferase (EC 2.7.4.8), encoded by BP1026B_I0744. KEGG R00332.
- A 3'-phosphopolynucleotide + phosphate <-> GDP(2-) + A 3'-phosphopolynucleotide in the intracellular. polyribonucleotide:phosphate guanylyltransferase (EC 2.7.7.8), encoded by BP1026B_I2348. KEGG R00439.
- A 3'-phosphopolynucleotide + phosphate <-> A 3'-phosphopolynucleotide + ADP in the intracellular. polyribonucleotide:phosphate adenylyltransferase (EC 2.7.7.8), encoded by BP1026B_I2348. KEGG R00437.
- ATP + A 3'-phosphopolynucleotide <-> diphosphate(3-) + A 3'-phosphopolynucleotide in the intracellular. ATP:polynucleotide adenylyltransferase (EC 2.7.7.19, 2.7.7.48, 2.7.7.6), encoded by BP1026B_I0745 or BP1026B_I3418 or BP1026B_I3450 or BP1026B_I3451. KEGG R00435.
- A 3'-phosphopolynucleotide + GTP <-> diphosphate(3-) + A 3'-phosphopolynucleotide in the intracellular. GTP:RNA guanylyltransferase (DNA-directed) (EC 2.7.7.48, 2.7.7.6), encoded by BP1026B_I0745 or BP1026B_I3418 or BP1026B_I3450 or BP1026B_I3451. KEGG R00441.
- diphosphate(3-) + DNA <-> dATP + DNA in the intracellular. Deoxyadenosine 5'-triphosphate:DNA deoxynucleotidyltransferase (DNA-directed) (EC 2.7.7.7), encoded by BP1026B_I0076 or BP1026B_I0374 or BP1026B_I0753 or BP1026B_I1372 or BP1026B_I1433 or BP1026B_I2198 or BP1026B_I2420 or BP1026B_I2575 or BP1026B_II1897. KEGG R00375.
- thioredoxin + ATP <-> thioredoxin disulfide + H2O + dATP in the intracellular. 2'-Deoxyadenosine 5'-triphosphate:oxydized-thioredoxin 2'-oxidoreductase (EC 1.17.4.2), encoded by BP1026B_I0970. KEGG R02014.
- ATP + dADP <-> dATP + ADP in the intracellular. ATP:dADP phosphotransferase (EC 2.7.4.6), encoded by BP1026B_I1446 or BP1026B_I2753 or BP1026B_II0144. KEGG R01137.
- pyruvate + dATP <-> H(+) + dADP + phosphoenolpyruvate in the intracellular. dATP:pyruvate 2-O-phosphotransferase (EC 2.7.1.40), encoded by BP1026B_I2753 or BP1026B_II0144 or BP1026B_I1446. KEGG R01138.
- thioredoxin + ADP <-> thioredoxin disulfide + H2O + dADP in the intracellular. 2'-Deoxyadenosine 5'-diphosphate:oxidized-thioredoxin 2'-oxidoreductase (EC 1.17.4.1), encoded by BP1026B_I0316 or BP1026B_I0317 or BP1026B_II0533 or BP1026B_II2460. KEGG R02017.
- dADP + ADP <-> ATP + dAMP in the intracellular. ATP:dAMP phosphotransferase (EC 2.7.4.11, 2.7.4.3), encoded by BP1026B_I2672. KEGG R01547.
- H2O + dAMP <-> 2'-deoxyadenosine + phosphate in the intracellular. 2'-Deoxyadenosine 5'-monophosphate phosphohydrolase (EC 3.1.3.5), encoded by BP1026B_I1436. KEGG R02088.
- H(+) + dAMP + ADP <-> ATP + 2'-deoxyadenosine in the intracellular. ATP:deoxyadenosine 5'-phosphotransferase (EC 2.7.1.74, 2.7.1.76), encoded by BP1026B_I1436. KEGG R02089.
- thioredoxin + GTP <-> thioredoxin disulfide + H2O + dGTP(3-) in the intracellular. 2'-Deoxyguanosine 5'-triphosphate:oxydized-thioredoxin 2'-oxidoreductase (EC 1.17.4.2), encoded by BP1026B_I0970. KEGG R02020.
- H(+) + ATP + dGDP <-> dGTP(3-) + ADP in the intracellular. ATP:dGDP phosphotransferase (EC 2.7.4.6), encoded by BP1026B_I1446 or BP1026B_I2753 or BP1026B_II0144. KEGG R01857.
- diphosphate(3-) + DNA <-> dGTP(3-) + DNA in the intracellular. Deoxyguanosine 5'-triphosphate:DNA deoxynucleotidyltransferase (DNA-directed) (EC 2.7.7.7), encoded by BP1026B_I0076 or BP1026B_I0374 or BP1026B_I0753 or BP1026B_I1372 or BP1026B_I1433 or BP1026B_I2198 or BP1026B_I2420 or BP1026B_I2575 or BP1026B_II1897. KEGG R00376.
- pyruvate + dGTP(3-) <-> H(+) + dGDP + phosphoenolpyruvate in the intracellular. dGTP:pyruvate 2-O-phosphotransferase (EC 2.7.1.40), encoded by BP1026B_I2753 or BP1026B_II0144 or BP1026B_I1446. KEGG R01858.
- adenine + 5-phosphoribosyl diphosphate <-> diphosphate(3-) + AMP in the intracellular. AMP:diphosphate phospho-D-ribosyltransferase (EC 2.4.2.7, 2.4.2.8), encoded by BP1026B_I2955. KEGG R00190.
- hypoxanthine + 5-phosphoribosyl diphosphate <-> diphosphate(3-) + IMP(2-) in the intracellular. IMP:diphosphate phospho-D-ribosyltransferase (EC 2.4.2.8), encoded by BP1026B_I0311. KEGG R01132.
- H(+) + NADH(2-) + 5'-xanthylate(2-) <-> IMP(2-) + H2O + NAD(+) in the intracellular. IMP:NAD+ oxidoreductase (EC 1.1.1.205), encoded by BP1026B_I1265 or BP1026B_II0968. KEGG R01130.
- H2O + ITP(3-) <-> H(+) + diphosphate(3-) + IMP(2-) in the intracellular. Inosine 5'-triphosphate pyrophosphohydrolase (EC 3.6.1.-, 3.6.1.19, 3.6.1.8), encoded by BP1026B_I0741. KEGG R00720.
- IMP(2-) + H2O <-> 5-formamido-1-(5-phospho-D-ribosyl)imidazole-4-carboxamide(2-) in the intracellular. IMP 1,2-hydrolase (decyclizing) (EC 2.1.2.3, 3.5.4.10), encoded by BP1026B_I0415. KEGG R01127.
- 10-formyltetrahydrofolate(2-) + 5-amino-1-(5-phospho-D-ribosyl)imidazole-4-carboxamide(2-) <-> 5-formamido-1-(5-phospho-D-ribosyl)imidazole-4-carboxamide(2-) + (6S)-5,6,7,8-tetrahydrofolate in the intracellular. 10-Formyltetrahydrofolate:5'-phosphoribosyl-5-amino-4-imidazolecarboxamide formyltransferase (EC 2.1.2.3), encoded by BP1026B_I0415 or BP1026B_I2426 or BP1026B_I2632. KEGG R04560.
- ATP + 5-amino-1-(5-phospho-D-ribosyl)imidazole-4-carboxamide(2-) + formate <-> 5-formamido-1-(5-phospho-D-ribosyl)imidazole-4-carboxamide(2-) + ADP + phosphate in the intracellular. 5-formaminoimidazole-4-carboxamide-1-beta-D-ribofuranosyl 5'-monophosphate synthetase (EC 6.3.4.-), encoded by BP1026B_I0415. KEGG R06975.
- H(+) + N(2)-formyl-N(1)-(5-phospho-D-ribosyl)glycinamide(2-) + (6S)-5,6,7,8-tetrahydrofolate <-> 10-formyltetrahydrofolate(2-) + N(1)-(5-phospho-D-ribosyl)glycinamide(1-) in the intracellular. 10-Formyltetrahydrofolate:5'-phosphoribosylglycinamide formyltransferase (EC 2.1.2.2), encoded by BP1026B_I2426 or BP1026B_I2632 or BP1026B_I0415. KEGG R04325.
- H(+) + N(1)-(5-phospho-D-ribosyl)glycinamide(1-) + ADP + phosphate <-> glycine + ATP + 5-phosphonato-D-ribosylaminium(1-) in the intracellular. 5-Phospho-D-ribosylamine:glycine ligase (ADP-forming) (EC 6.3.4.13), encoded by BP1026B_I2392. KEGG R04144.
- hypoxanthine + D-ribose 5-phosphate <-> IMP(2-) + H2O in the intracellular. 5'-Inosinate phosphoribohydrolase (EC 3.2.2.12), encoded by BP1026B_I0311. KEGG R01128.
- 9H-xanthine + 5-phosphoribosyl diphosphate <-> diphosphate(3-) + 5'-xanthylate(2-) in the intracellular. XMP:pyrophosphate phosphoribosyltransferase (EC 2.4.2.22, 2.4.2.8), encoded by BP1026B_I0311. KEGG R02142.
- guanine + 5-phosphoribosyl diphosphate <-> diphosphate(3-) + GMP(3-) in the intracellular. GMP:diphosphate 5-phospho-alpha-D-ribosyltransferase (EC 2.4.2.22, 2.4.2.7, 2.4.2.8), encoded by BP1026B_I0311 or BP1026B_I2955. KEGG R01229.
- guanosine + phosphate <-> GMP(3-) + H2O in the intracellular. Guanosine 5'-monophosphate phosphohydrolase (EC 3.1.3.1, 3.1.3.2, 3.1.3.25, 3.1.3.31, 3.1.3.5, 3.1.3.6, 3.6.1.11), encoded by BP1026B_I1436. KEGG R01227.
- H2O + GTP <-> H(+) + diphosphate(3-) + GMP(3-) in the intracellular. GTP diphosphohydrolase (diphosphate-forming) (EC 3.5.4.25, 3.6.1.19, 3.6.1.55, 3.6.1.8, 3.6.1.9), encoded by BP1026B_I0741. KEGG R00426.
- H(+) + ATP + sulfate <-> diphosphate(3-) + adenosine 5'-phosphosulfate in the intracellular. ATP:sulfate adenylyltransferase (EC 2.7.7.4), encoded by BP1026B_I1172 or BP1026B_I2581 or BP1026B_I2582. KEGG R00529.
- H(+) + 3'-phosphoadenosine-5'-phosphosulfate + ADP <-> adenosine 5'-phosphosulfate + ATP in the intracellular. ATP:adenylylsulfate 3'-phosphotransferase (EC 2.7.1.25), encoded by BP1026B_I0977 or BP1026B_I1157 or BP1026B_I1613 or BP1026B_II2066. KEGG R00509.
- H(+) + diphosphate(3-) + 5'-xanthylate(2-) <-> XTP(3-) + H2O in the intracellular. XTP pyrophosphohydrolase (EC 3.6.1.-, 3.6.1.19), encoded by BP1026B_I0741. KEGG R02720.
- dITP + H2O <-> H(+) + diphosphate(3-) + dIMP in the intracellular. 2'-Deoxyinosine-5'-triphosphate pyrophosphohydrolase (EC 3.6.1.-, 3.6.1.19), encoded by BP1026B_I0741. KEGG R03531.
- 5-phosphoribosyl diphosphate + 5-amino-4-imidazolecarboxyamide <-> diphosphate(3-) + 5-amino-1-(5-phospho-D-ribosyl)imidazole-4-carboxamide(2-) in the intracellular. 1-(5'-Phosphoribosyl)-5-amino-4-imidazolecarboxamide:pyrophosphate phosphoribosyltransferase (EC 2.4.2.7), encoded by BP1026B_I2955. KEGG R04378.
- (2S)-2-[5-amino-1-(5-O-phosphonato-beta-D-ribosyl)imidazole-4-carboxamido]succinate <-> 5-amino-1-(5-phospho-D-ribosyl)imidazole-4-carboxamide(2-) + fumarate(2-) in the intracellular. 1-(5'-Phosphoribosyl)-5-amino-4-(N-succinocarboxamide)-imidazole AMP-lyase (EC 4.3.2.2), encoded by BP1026B_I0382. KEGG R04559.
- H2O + 5'-xanthylate(2-) <-> xanthosine + phosphate in the intracellular. Xanthosine 5'-phosphate phosphohydrolase (EC 3.1.3.5), encoded by BP1026B_I1436. KEGG R02719.
- H2O + hypoxanthine + NAD(+) <-> H(+) + NADH(2-) + 9H-xanthine in the intracellular. hypoxanthine:NAD+ oxidoreductase (EC 1.1.1.204, 1.17.1.4), encoded by BP1026B_I0587 or BP1026B_I0588. KEGG R01768.
- H(+) + NADH(2-) + 7,9-dihydro-1H-purine-2,6,8(3H)-trione <-> 9H-xanthine + H2O + NAD(+) in the intracellular. xanthine:NAD+ oxidoreductase (EC 1.1.1.204, 1.17.1.4), encoded by BP1026B_I0587 or BP1026B_I0588. KEGG R02103.
- H(+) + H2O + guanine <-> NH4(+) + 9H-xanthine in the intracellular. Guanine aminohydrolase (EC 3.5.4.3), encoded by BP1026B_I0771. KEGG R01676.
- 2 H(+) + urea + H2O <-> CO(2) + 2 NH4(+) in the intracellular. Urea amidohydrolase (EC 3.5.1.5), encoded by BP1026B_I0660 or BP1026B_I0661 or BP1026B_I0662. KEGG R00131.
- 2 H(+) + H2O + (-)-ureidoglycolate <-> CO(2) + 2 NH4(+) + glyoxylate in the intracellular. (S)-ureidoglycolate amidohydrolase (decarboxylating) (EC 3.5.3.19), encoded by BP1026B_I0366 or BP1026B_I1285. KEGG R00469.
- 2 H(+) + carbamoyl phosphate(2-) + ADP <-> CO(2) + NH4(+) + ATP in the intracellular. ATP:carbamate phosphotransferase (EC 2.7.2.2), encoded by BP1026B_I1701. KEGG R00150.
- H(+) + 5-hydroxy-2-oxo-4-ureido-2,5-dihydro-1H-imidazole-5-carboxylate <-> CO(2) + Allantoin in the intracellular. 2-oxo-4-hydroxy-4-carboxy-5-ureidoimidazoline decarboxylase (EC 4.1.1.-, 4.1.1.n1), encoded by BP1026B_I1282. KEGG R06604, R06605.
- H2O + Allantoin <-> H(+) + allantoate in the intracellular. Allantoin amidohydrolase (EC 3.5.2.5), encoded by BP1026B_I1630. KEGG R02424, R02425.
- H2O + allantoate <-> urea + (-)-ureidoglycolate in the intracellular. Allantoate amidinohydrolase (EC 3.5.3.4), encoded by BP1026B_I0365 or BP1026B_I1284. KEGG R02422.
- urea + glyoxylate <-> (-)-ureidoglycolate in the intracellular. (S)-ureidoglycolate urea-lyase (glyoxylate-forming) (EC 4.3.2.3), encoded by BP1026B_II2288. KEGG R00776.
- Allantoin <-> Allantoin in the intracellular. (S)(+)-Allantoin racemase (EC 5.1.99.3), encoded by BP1026B_I1281. KEGG R03925.
- H2O + hypoxanthine + dioxygen <-> 9H-xanthine + hydrogen peroxide in the intracellular. Hypoxanthine:oxygen oxidoreductase (EC 1.17.1.4, 1.17.3.2, 1.2.3.11), encoded by BP1026B_I0587 or BP1026B_I0588. KEGG R01769.
- hydrogen peroxide + 7,9-dihydro-1H-purine-2,6,8(3H)-trione <-> 9H-xanthine + H2O + dioxygen in the intracellular. Xanthine:oxygen oxidoreductase (EC 1.17.3.2), encoded by BP1026B_I0587 or BP1026B_I0588. KEGG R02107.
- H(+) + GTP + ADP <-> ATP + GDP(2-) in the intracellular. ATP:GDP phosphotransferase (EC 2.7.4.6, 2.7.4.8), encoded by BP1026B_I1446 or BP1026B_I2753 or BP1026B_II0144. KEGG R00330.
- H(+) + AMP + 5-phosphoribosyl diphosphate <-> ATP + D-ribose 5-phosphate in the intracellular. ATP:D-ribose-5-phosphate diphosphotransferase (EC 2.7.6.1), encoded by BP1026B_I2975. KEGG R01049.
- alpha-D-ribose 1-phosphate(2-) <-> D-ribose 5-phosphate in the intracellular. D-Ribose 1,5-phosphomutase (EC 5.4.2.2, 5.4.2.7), encoded by BP1026B_I0653. KEGG R01057.
- adenine + D-ribose 5-phosphate <-> AMP + H2O in the intracellular. AMP phosphoribohydrolase (EC 3.2.2.4), encoded by BP1026B_II1907. KEGG R00182.
- H2O + ADP-D-ribose <-> 2 H(+) + AMP + D-ribose 5-phosphate in the intracellular. ADP-ribose ribophosphohydrolase (EC 3.6.1.-, 3.6.1.13, 3.6.1.21, 3.6.1.53), encoded by BP1026B_I2328. KEGG R01054.
- H(+) + (2S)-2-[5-amino-1-(5-O-phosphonato-beta-D-ribosyl)imidazole-4-carboxamido]succinate + ADP + phosphate <-> ATP + L-aspartate(1-) + 5-amino-1-(5-phosphonato-D-ribosyl)imidazole-4-carboxylate in the intracellular. 1-(5-Phosphoribosyl)-5-amino-4-carboxyimidazole:L-aspartate ligase (ADP-forming) (EC 6.3.2.6), encoded by BP1026B_I2751. KEGG R04591.
- 5-amino-1-(5-phosphonato-D-ribosyl)imidazole-4-carboxylate <-> 5-carboxylatoamino-1-(5-O-phosphonato-D-ribosyl)imidazole(3-) in the intracellular. 5-carboxyamino-1-(5-phospho-D-ribosyl)imidazole carboxymutase (EC 5.4.99.18), encoded by BP1026B_I2750. KEGG R07405.
- 2 H(+) + 5-carboxylatoamino-1-(5-O-phosphonato-D-ribosyl)imidazole(3-) + ADP + phosphate <-> ATP + 5-amino-1-(5-phosphonato-D-ribosyl)imidazol-3-ium + bicarbonate in the intracellular. 5-amino-1-(5-phospho-D-ribosyl)imidazole:carbon-dioxide ligase (ADP-forming) (EC 6.3.4.18), encoded by BP1026B_I2749. KEGG R07404.
- ATP + ADP <-> ATP + ADP in the intracellular. ATP:ADP phosphatransferase (EC 2.4.2.12, 2.7.4.6, 3.6.4.10), encoded by BP1026B_I1446 or BP1026B_I2753 or BP1026B_II0144. KEGG R00124.
- AMP + ATP <-> 2 ADP in the intracellular. ATP:AMP phosphotransferase (EC 2.7.4.3), encoded by BP1026B_I2672. KEGG R00127.
- H(+) + AMP + ADP <-> adenosine + ATP in the intracellular. ATP:adenosine 5'-phosphotransferase (EC 2.7.1.20, 2.7.1.74), encoded by BP1026B_I0320 or BP1026B_I1436. KEGG R00185.
- adenosine + phosphate <-> AMP + H2O in the intracellular. Adenosine 5'-monophosphate phosphohydrolase (EC 3.1.3.1, 3.1.3.2, 3.1.3.31, 3.1.3.5, 3.1.3.6, 3.6.1.11, 3.6.1.5, 3.6.1.9), encoded by BP1026B_I1436 or BP1026B_I0320. KEGG R00183.
- H(+) + ATP + IDP <-> ITP(3-) + ADP in the intracellular. ATP:IDP phosphotransferase (EC 2.7.4.6), encoded by BP1026B_I1446. KEGG R00722.
- H(+) + 5-hydroxy-2-oxo-4-ureido-2,5-dihydro-1H-imidazole-5-carboxylate <-> 5-hydroxyisouric acid + H2O in the intracellular. 5-hydroxyisourate amidohydrolase (EC 3.5.2.17), encoded by BP1026B_I1287. KEGG R06601.
- 2 H(+) + guanosine 3',5'-bis(diphosphate) + phosphate <-> H(+) + guanosine 3'-diphosphate 5'-triphosphate + H2O in the intracellular. guanosine 3'-diphosphate 5'-triphosphate 5'-phosphohydrolase (EC 3.6.1.11, 3.6.1.40), encoded by BP1026B_I2170. KEGG R03409.
- H(+) + AMP + guanosine 3'-diphosphate 5'-triphosphate <-> ATP + GTP in the intracellular. ATP:GTP 3'-diphosphotransferase (EC 2.7.6.5), encoded by BP1026B_I1913. KEGG R00429.
- 2 H(+) + 2 ADP <-> P(1),P(4)-bis(5'-adenosyl) tetraphosphate(4-) + H2O in the intracellular. P1,P4-bis(5'-adenosyl)-tetraphosphate nucleotidebisphosphohydrolase (EC 3.6.1.41), encoded by BP1026B_I0632. KEGG R00125.
- H2O + 2',3'-cyclic GMP <-> H(+) + 3'-GMP in the intracellular. 2',3'-Cyclic GMP 3'-nucleotidohydrolase (EC 3.1.4.16), encoded by BP1026B_I3106. KEGG R05135.
- H2O + 2',3'-cyclic AMP <-> H(+) + 3'-AMP in the intracellular. 2',3'-Cyclic AMP 3'-nucleotidohydrolase (EC 3.1.4.16), encoded by BP1026B_I3106. KEGG R03537.
- dIDP + ATP <-> dITP + ADP in the intracellular. ATP:dIDP phosphotransferase (EC 2.7.4.6), encoded by BP1026B_I1446. KEGG R03530.